Cell wall biosynthesis in Cutibacterium acnes HL082PA1
Subsystem of AGORA2 Cutibacterium acnes HL082PA1, a genome-scale metabolic model of Cutibacterium acnes HL082PA1, version 2.01. It holds 52 reactions and 28 genes.

1. dTDP-4-amino-4,6-dideoxy-D-glucose ammonia-lyase(dTDP-3-oxo-4,6-dideoxy-D-glucose-forming) (ADDGAL)
   dTDP-4-amino-4,6-dideoxy-D-galactose <=> dTDP-3-oxo-4,6-dideoxy-D-glucose + Ammonium  (cytosol)
   Genes: HMPREF9618_RS07310 or HMPREF9618_RS12685

2. R07384 (CDPEAS)
   CMP + 2 H+ + Plasmenylethanolamine <=> 1-Alkenyl-2-acylglycerol + CDP-ethanolamine(1-)  (cytosol)
   Genes: HMPREF9618_RS00985 or WP_002513927.1
   MetaNetX MNXR17268

3. CDP-glycerol polyglycerophosphate glycerophosphotransferase (CDPGLYCGPT)
   N-Acetyl-beta-D-mannosaminyl-1,4-N-acetyl-D- glucosaminyldiphosphoundecaprenol + 45 CDPglycerol <=> 45 CMP + 45 H+ + Prenol-45n teichoic acid  (cytosol)
   MetaNetX MNXR28650

4. D-alanine-polyphosphoribitol ligase (ALAPGPL)
   45 D-alanine + 45 ATP + Prenol-45n teichoic acid => 45 AMP + 45 H2O + 45 Diphosphate + Prenol-45n teichoic acid-alanine substituted  (cytosol)
   MetaNetX MNXR28649

5. Teichoic acid D-alanine substituted export (TECAAE)
   Peptidoglycan polymer (n-1 subunits) + Prenol-45n teichoic acid-alanine substituted <=> glycerol teichoic acid (n=45), linked, D-ala substituted + Undecaprenyl phosphate  (cytosol)
   MetaNetX MNXR28654

6. UDP-N-acetylglucosamine:undecaprenylphosphate N-acetylglucosamine -1-phosphate transferase (ACGAMT), EC 2.7.8.33
   UDP-N-acetyl-alpha-D-glucosamine(2-) + Undecaprenyl phosphate => UMP + Undecaprenyl diphospho N-acetyl-glucosamine  (cytosol)
   Genes: HMPREF9618_RS03290
   MetaNetX MNXR81467

7. Minor teichoic acid synthesis (n=30) (TECA4S)
   H2O + 30 UDP-N-acetyl-D-galactosamine(2-) + 30 UDPglucose <=> minor teichoic acid (acetylgalactosamine glucose phosphate, n=30) + 30 UDP + 30 UMP  (cytosol)
   MetaNetX MNXR84311

8. phospho-N-acetylmuramoyl-pentapeptide-transferase (gamma-glutamate) (PAPPT2), EC 2.7.8.13
   UDP-N-acetylmuramoyl-L-alanyl-gamma-D-glutamyl-L-lysyl-D-alanyl-D-alanine + Undecaprenyl phosphate => Undecaprenyl-diphospho-N-acetylmuramoyl-L-alanyl-gamma-D-glutamyl-L-lysyl-D-alanyl-D-alanine + UMP  (cytosol)
   Genes: WP_002513927.1 or HMPREF9618_RS00985
   MetaNetX MNXR55822

9. UDP-N-acetylglucosamine-N-acetylmuramyl-(pentapeptide)pyrophosphoryl-undecaprenol N-acetylglucosamine transferase (UAGPT2), EC 2.4.1.227
   Undecaprenyl-diphospho-N-acetylmuramoyl-L-alanyl-gamma-D-glutamyl-L-lysyl-D-alanyl-D-alanine + UDP-N-acetyl-alpha-D-glucosamine(2-) => H+ + Undecaprenyl-diphospho-N-acetylmuramoyl-(N-acetylglucosamine)-L-alanyl-gamma-D-glutamyl-L-lysyl-D-alanyl-D-alanine + UDP  (cytosol)
   Genes: (HMPREF9618_RS01000 or WP_002515244.1) or WP_002542071.1
   MetaNetX MNXR55984

10. glutamine synthetase (uaaGgla) (GLNSP2), EC 6.3.1.2
   ATP + Ammonium + Undecaprenyl-diphospho-N-acetylmuramoyl-(N-acetylglucosamine)-L-alanyl-gamma-D-glutamyl-L-lysyl-D-alanyl-D-alanine => ADP + H+ + phosphate + Undecaprenyl-diphospho-N-acetylmuramoyl-(N-acetylglucosamine)-L-alanyl-D-isoglutaminyl-L-lysyl-D-alanyl-D-alanine  (cytosol)
   Genes: HMPREF9618_RS00575 or HMPREF9618_RS00540
   MetaNetX MNXR83020

11. phospho-N-acetylmuramoyl-pentapeptide-transferase (meso-2,6-diaminopimelate) (PAPPT3), EC 2.7.8.13
   Undecaprenyl phosphate + UDP-N-acetylmuramoyl-L-alanyl-D-glutamyl-meso-2,6-diaminopimeloyl-D-alanyl-D-alanine => Undecaprenyl-diphospho-N-acetylmuramoyl-L-alanyl-D-glutamyl-meso-2,6-diaminopimeloyl-D-alanyl-D-alanine + UMP  (cytosol)
   Genes: HMPREF9618_RS00985 or WP_002513927.1
   MetaNetX MNXR4101

12. UDP-N-acetylglucosamine-N-acetylmuramyl-(pentapeptide)pyrophosphoryl-undecaprenol N-acetylglucosamine transferase (UAGPT3), EC 2.4.1.227
   UDP-N-acetyl-alpha-D-glucosamine(2-) + Undecaprenyl-diphospho-N-acetylmuramoyl-L-alanyl-D-glutamyl-meso-2,6-diaminopimeloyl-D-alanyl-D-alanine => H+ + Undecaprenyl-diphospho-N-acetylmuramoyl-(N-acetylglucosamine)-L-ala-D-glu-meso-2,6-diaminopimeloyl-D-ala-D-ala + UDP  (cytosol)
   Genes: (HMPREF9618_RS01000 or WP_002515244.1) or WP_002542071.1
   MetaNetX MNXR55985

13. glutamine synthetase (uaagmda) (GLNSP3), EC 6.3.1.2
   ATP + Ammonium + Undecaprenyl-diphospho-N-acetylmuramoyl-(N-acetylglucosamine)-L-ala-D-glu-meso-2,6-diaminopimeloyl-D-ala-D-ala => ADP + H+ + phosphate + Undecaprenyl-diphospho-N-acetylmuramoyl-(N-acetylglucosamine)-L-alanyl-D-glutaminyl-meso-2,6-diaminopimeloyl-D-alanyl-D-alanine  (cytosol)
   Genes: HMPREF9618_RS00575 or HMPREF9618_RS00540
   MetaNetX MNXR83021

14. Peptidoglycan subunit synthesis (PEPGLY)
   Peptidoglycan polymer (n-1 subunits) + H+ + Undecaprenyl-diphospho-N-acetylmuramoyl-(N-acetylglucosamine)-L-ala-D-glu-meso-2,6-diaminopimeloyl-D-ala-D-ala => Peptidoglycan polymer (n subunits) + CO2 + Undecaprenyl diphosphate  (cytosol)
   Genes: HMPREF9618_RS08250 or HMPREF9618_RS10450
   MetaNetX MNXR67415

15. undecaprenyl-diphosphatase (UDCPDP), EC 3.6.1.27
   H2O + Undecaprenyl diphosphate => H+ + phosphate + Undecaprenyl phosphate  (cytosol)
   Genes: WP_002516473.1 or HMPREF9618_RS06920
   MetaNetX MNXR55989

16. Teichoic acid glucose substituted export (TECAGE)
   Peptidoglycan polymer (n-1 subunits) + Prenol-45n teichoic acid-glucose substituted <=> glycerol teichoic acid (n=45), linked, glucose substituted + Undecaprenyl phosphate  (cytosol)
   MetaNetX MNXR28653

17. Teichoic acid unsubstituted export (TECAUE)
   Peptidoglycan polymer (n-1 subunits) + Prenol-45n teichoic acid <=> glycerol teichoic acid (n=45), linked, unsubstituted + Undecaprenyl phosphate  (cytosol)
   MetaNetX MNXR28652

18. Polyglycerol-phosphate alpha-glucosyltransferase (PGPGT)
   Prenol-45n teichoic acid + 45 UDPglucose <=> 45 H+ + Prenol-45n teichoic acid-glucose substituted + 45 UDP  (cytosol)
   MetaNetX MNXR80491

19. Ethanolamine ammonia-lyase (ETHAAL), EC 4.3.1.7
   Ethanolamine => Acetaldehyde + Ammonium  (cytosol)
   Genes: WP_002514433.1 or HMPREF9618_RS11150
   Rhea 15316; KEGG R00749; MetaNetX MNXR97968

20. glucosamine-1-phosphate N-acetyltransferase (G1PACT), EC 2.3.1.157
   Acetyl-CoA + D-Glucosamine 1-phosphate => N-Acetyl-D-glucosamine 1-phosphate + CoA + H+  (cytosol)
   Genes: 765120.3.2077_5_4.peg or 765120.3.219_5_4.peg
   MetaNetX MNXR2417

21. glutamine synthetase (uaaAgld) (GLNSP1), EC 6.3.1.2
   ATP + Ammonium + Undecaprenyl-diphospho-N-acetylmuramoyl-(N-acetylglucosamine)-L-alanyl-D-glutamyl-L-lysyl-D-alanyl-D-alanine => ADP + H+ + phosphate + Undecaprenyl-diphospho-N-acetylmuramoyl-(N-acetylglucosamine)-L-alanyl-D-glutaminyl-L-lysyl-D-alanyl-D-alanine  (cytosol)
   Genes: HMPREF9618_RS00575 or HMPREF9618_RS00540
   MetaNetX MNXR83019

22. isoheptadecanoyl-UDP-glucosyltransferase (monoglucosyl) (IHDUDPMG)
   1,2-Diisoheptadecanoyl-sn-glycerol + UDPglucose <=> H+ + Monoglucosyl-1,2 diisoheptadecanoylglycerol + UDP  (cytosol)
   MetaNetX MNXR80528

23. isoheptadecanoyl-UDP-glucosyltransferase (diglucosyl) (IHDUDPG)
   Monoglucosyl-1,2 diisoheptadecanoylglycerol + UDPglucose <=> Diglucosyl-1,2 diisoheptadecanoylglycerol + H+ + UDP  (cytosol)
   MetaNetX MNXR80519

24. isoheptadecanoyl-lipoteichoic acid synthesis (n=24), linked, unsubstituted (TECA1SI17), EC 2.7.8.12
   24 CDPglycerol + Diglucosyl-1,2 diisoheptadecanoylglycerol <=> 24 CMP + 24 H+ + Isoheptadecanoyllipoteichoic acid (n=24), linked, unsubstituted  (cytosol)
   MetaNetX MNXR28749

25. Isoheptadecanoyl-lipoteichoic acid synthesis n=24 linked glucose substituted (TECA2SI17)
   Isoheptadecanoyllipoteichoic acid (n=24), linked, unsubstituted + 24 UDPglucose <=> 24 H+ + Isoheptadecanoyllipoteichoic acid (n=24), linked, glucose substituted + 24 UDP  (cytosol)
   MetaNetX MNXR80537

26. Isoheptadecanoyl-lipoteichoic acid synthesis n=24 unlinked D-alanine substituted (TECA3SI17)
   24 D-alanine + 24 ATP + Isoheptadecanoyllipoteichoic acid (n=24), linked, unsubstituted => 24 AMP + 24 H2O + Isoheptadecanoyllipoteichoic acid (n=24), linked, D-alanine substituted + 24 Diphosphate  (cytosol)
   MetaNetX MNXR28776

27. isoheptadecanoyl-lipoteichoic acid synthesis (n=24), linked, N-acetylglucosamine substituted (TECA5SI17), EC 2.7.8.-
   Isoheptadecanoyllipoteichoic acid (n=24), linked, unsubstituted + 24 UDP-N-acetyl-alpha-D-glucosamine(2-) <=> 24 H+ + Isoheptadecanoyllipoteichoic acid (n=24), linked, N-acetyl-D-glucosamine + 24 UDP  (cytosol)
   Genes: HMPREF9618_RS03290
   MetaNetX MNXR67457

28. phosphoglucosamine mutase (PGAMT), EC 5.4.2.10
   D-Glucosamine 1-phosphate <=> D-Glucosamine 6-phosphate  (cytosol)
   Genes: 765120.3.1332_3.peg
   MetaNetX MNXR4183

29. Stearoyl-UDP-glucosyltransferase monoglucosyl (SUDPMGT)
   1,2-Diacyl-sn-glycerol (dioctadecanoyl, n-C18:0) + UDPglucose => H+ + Monoglucosyl-1,2 distearoylglycerol + UDP  (cytosol)
   MetaNetX MNXR94335

30. Stearoyl-UDP-glucosyltransferase diglucosyl (SUDPDGT)
   Monoglucosyl-1,2 distearoylglycerol + UDPglucose => Diglucosyl-1,2 distearoylglycerol + H+ + UDP  (cytosol)
   MetaNetX MNXR80518

31. stearoyl-lipoteichoic acid synthesis (n=24), linked, unsubstituted (TECA1S180), EC 2.7.8.12
   24 CDPglycerol + Diglucosyl-1,2 distearoylglycerol <=> 24 CMP + 24 H+ + Stearoyllipoteichoic acid (n=24), linked, unsubstituted  (cytosol)
   MetaNetX MNXR28748

32. Stearoyl-lipoteichoic acsd synthesis n=24 linked glucose substituted (TECA2S180)
   Stearoyllipoteichoic acid (n=24), linked, unsubstituted + 24 UDPglucose <=> 24 H+ + Stearoyllipoteichoic acid (n=24), linked, glucose substituted + 24 UDP  (cytosol)
   MetaNetX MNXR80536

33. Stearoyl-lipoteichoic acid synthesis n=24 unlinked D-alanine substituted (TECA3S180)
   24 D-alanine + 24 ATP + Stearoyllipoteichoic acid (n=24), linked, unsubstituted => 24 AMP + 24 H2O + 24 Diphosphate + Stearoyllipoteichoic acid (n=24), linked, D-alanine substituted  (cytosol)
   MetaNetX MNXR28775

34. stearoyl-lipoteichoic acid synthesis (n=24), linked, N-acetylglucosamine substituted (TECA5S180), EC 2.7.8.-
   Stearoyllipoteichoic acid (n=24), linked, unsubstituted + 24 UDP-N-acetyl-alpha-D-glucosamine(2-) <=> 24 H+ + Stearoyllipoteichoic acid (n=24), linked, N-acetyl-D-glucosamine + 24 UDP  (cytosol)
   Genes: HMPREF9618_RS03290
   MetaNetX MNXR67456

35. anteisoheptadecanoyl-lipoteichoic acid synthesis (n=24), linked, unsubstituted (TECA1SAI17), EC 2.7.8.12
   24 CDPglycerol + Diglucosyl-1,2 dianteisoheptadecanoylglycerol <=> Anteisoheptadecanoyllipoteichoic acid (n=24), linked, unsubstituted + 24 CMP + 24 H+  (cytosol)
   MetaNetX MNXR28750

36. Anteisoheptadecanoyl-lipoteichoic acid synthesis n=24 linked glucose substituted (TECA2SAI17)
   Anteisoheptadecanoyllipoteichoic acid (n=24), linked, unsubstituted + 24 UDPglucose <=> Anteisoheptadecanoyllipoteichoic acid (n=24), linked, glucose substituted + 24 H+ + 24 UDP  (cytosol)
   MetaNetX MNXR80538

37. Anteisoheptadecanoyl-lipoteichoic acid synthesis n=24 unlinked D-alanine substituted (TECA3SAI17)
   Anteisoheptadecanoyllipoteichoic acid (n=24), linked, unsubstituted + 24 D-alanine + 24 ATP => Anteisoheptadecanoyllipoteichoic acid (n=24), linked, D-alanine substituted + 24 AMP + 24 H2O + 24 Diphosphate  (cytosol)
   MetaNetX MNXR28777

38. anteisoheptadecanoyl-lipoteichoic acid synthesis (n=24), linked, N-acetylglucosamine substituted (TECA5SAI17), EC 2.7.8.-
   Anteisoheptadecanoyllipoteichoic acid (n=24), linked, unsubstituted + 24 UDP-N-acetyl-alpha-D-glucosamine(2-) <=> Anteisoheptadecanoyllipoteichoic acid (n=24), linked, N-acetyl-D-glucosamine + 24 H+ + 24 UDP  (cytosol)
   Genes: HMPREF9618_RS03290
   MetaNetX MNXR67458

39. myristoyl-lipoteichoic acid synthesis (n=24), linked, N-acetylglucosamine substituted (TECA5S140), EC 2.7.8.-
   Myristoyllipoteichoic acid (n=24), linked, unsubstituted + 24 UDP-N-acetyl-alpha-D-glucosamine(2-) <=> 24 H+ + Myristoyllipoteichoic acid (n=24), linked, N-acetyl-D-glucosamine + 24 UDP  (cytosol)
   Genes: HMPREF9618_RS03290
   MetaNetX MNXR67455

40. palmitoyl-lipoteichoic acid synthesis (n=24), linked, N-acetylglucosamine substituted (TECA5S160), EC 2.7.8.-
   Palmitoyllipoteichoic acid (n=24), linked, unsubstituted + 24 UDP-N-acetyl-alpha-D-glucosamine(2-) <=> 24 H+ + Palmitoyllipoteichoic acid (n=24), linked, N-acetyl-D-glucosamine + 24 UDP  (cytosol)
   Genes: HMPREF9618_RS03290
   MetaNetX MNXR67454

41. anteisopentadecanoyl-lipoteichoic acid synthesis (n=24), linked, N-acetylglucosamine substituted (TECA5SAI15), EC 2.7.8.-
   Anteisopentadecanoyllipoteichoic acid (n=24), linked, unsubstituted + 24 UDP-N-acetyl-alpha-D-glucosamine(2-) <=> Anteisopentadecanoyllipoteichoic acid (n=24), linked, N-acetyl-D-glucosamine + 24 H+ + 24 UDP  (cytosol)
   Genes: HMPREF9618_RS03290
   MetaNetX MNXR67461

42. isotetradecanoyl-lipoteichoic acid synthesis (n=24), linked, N-acetylglucosamine substituted (TECA5SI14), EC 2.7.8.-
   Isotetradecanoyllipoteichoic acid (n=24), linked, unsubstituted + 24 UDP-N-acetyl-alpha-D-glucosamine(2-) <=> 24 H+ + Isotetradecanoyllipoteichoic acid (n=24), linked, N-acetyl-D-glucosamine + 24 UDP  (cytosol)
   Genes: HMPREF9618_RS03290
   MetaNetX MNXR67459

43. isopentadecanoyl-lipoteichoic acid synthesis (n=24), linked, N-acetylglucosamine substituted (TECA5SI15), EC 2.7.8.-
   Isopentadecanoyllipoteichoic acid (n=24), linked, unsubstituted + 24 UDP-N-acetyl-alpha-D-glucosamine(2-) <=> 24 H+ + Isopentadecanoyllipoteichoic acid (n=24), linked, N-acetyl-D-glucosamine + 24 UDP  (cytosol)
   Genes: HMPREF9618_RS03290
   MetaNetX MNXR67460

44. isohexadecanoyl-lipoteichoic acid synthesis (n=24), linked, N-acetylglucosamine substituted (TECA5SI16), EC 2.7.8.-
   Isohexadecanoyllipoteichoic acid (n=24), linked, unsubstituted + 24 UDP-N-acetyl-alpha-D-glucosamine(2-) <=> 24 H+ + Isohexadecanoyllipoteichoic acid (n=24), linked, N-acetyl-D-glucosamine + 24 UDP  (cytosol)
   Genes: HMPREF9618_RS03290
   MetaNetX MNXR67462

45. UDP-N-acetylenolpyruvoylglucosamine reductase (UAPGR), EC 1.1.1.158
   H+ + NADPH + UDP-N-acetyl-3-O-(1-carboxyvinyl)-D-glucosamine => NADP+ + UDP-N-acetylmuramate  (cytosol)
   Genes: HMPREF9618_RS04710 or WP_002526486.1
   MetaNetX MNXR55988

46. UDP-N-acetylmuramoyl-L-alanine synthetase (UAMAS), EC 6.3.2.8
   L-alanine + ATP + UDP-N-acetylmuramate => ADP + H+ + phosphate + UDP-N-acetylmuramoyl-L-alanine  (cytosol)
   Genes: HMPREF9618_RS01005 or WP_002515672.1
   MetaNetX MNXR55986

47. UDP-N-acetylmuramoyl-L-alanyl-D-glutamate synthetase (UAMAGS), EC 6.3.2.9
   ATP + D-Glutamate + UDP-N-acetylmuramoyl-L-alanine => ADP + H+ + phosphate + UDP-N-acetylmuramoyl-L-alanyl-D-glutamate  (cytosol)
   Genes: HMPREF9618_RS00990
   MetaNetX MNXR5205

48. UDP-N-acetylmuramoyl-L-alanyl-D-glutamate:L-lysine ligase (AMAGLL)
   ATP + L-lysine + UDP-N-acetylmuramoyl-L-alanyl-D-glutamate <=> ADP + H+ + phosphate + UDP-N-acetylmuramoyl-L-alanyl-alpha-D-glutamyl-L-lysine  (cytosol)
   Genes: WP_075260746.1 or HMPREF9618_RS09955

49. UDP-N-acetylmuramoyl-L-alanyl-D-glutamyl-meso-2,6-diaminopimelate synthetase (UAAGDS), EC 6.3.2.13
   meso-2,6-Diaminoheptanedioate + ATP + UDP-N-acetylmuramoyl-L-alanyl-D-glutamate => ADP + H+ + phosphate + UDP-N-acetylmuramoyl-L-alanyl-D-gamma-glutamyl-meso-2,6-diaminopimelate  (cytosol)
   Genes: HMPREF9618_RS00975
   MetaNetX MNXR5186

50. UDP-N-acetylmuramoyl-L-alanyl-D-glutamyl-meso-2,6-diaminopimeloyl-D-alanyl-D-alanine synthetase (UGMDDS), EC 6.3.2.15
   D-Alanyl-D-alanine + ATP + UDP-N-acetylmuramoyl-L-alanyl-D-gamma-glutamyl-meso-2,6-diaminopimelate => ADP + H+ + phosphate + UDP-N-acetylmuramoyl-L-alanyl-D-glutamyl-meso-2,6-diaminopimeloyl-D-alanyl-D-alanine  (cytosol)
   MetaNetX MNXR5251

51. Undecaprenyl diphosphate synthase (UDCPDPS), EC 2.5.1.31
   Farnesyl diphosphate + 8 Isopentenyl diphosphate => 8 Diphosphate + Undecaprenyl diphosphate  (cytosol)
   MetaNetX MNXR55990

52. URFGTT, EC 2.1.1.-
   2-Octaprenyl-6-methoxy-1,4-benzoquinone + S-Adenosyl-L-methionine => 2-Octaprenyl-3-methyl-6-methoxy-1,4-benzoquinone + S-Adenosyl-L-homocysteine + H+  (cytosol)
   Genes: 765120.3.1525_13.peg
   MetaNetX MNXR56039

Genes: HMPREF9618_RS03290, HMPREF9618_RS07310, HMPREF9618_RS12685, WP_075260746.1, HMPREF9618_RS09955, HMPREF9618_RS00985, WP_002513927.1, WP_002514433.1, HMPREF9618_RS11150, 765120.3.2077_5_4.peg, 765120.3.219_5_4.peg, HMPREF9618_RS00575, HMPREF9618_RS00540, HMPREF9618_RS08250, HMPREF9618_RS10450, 765120.3.1332_3.peg, HMPREF9618_RS00975, HMPREF9618_RS01000, WP_002515244.1, WP_002542071.1, HMPREF9618_RS00990, HMPREF9618_RS01005, WP_002515672.1, HMPREF9618_RS04710, WP_002526486.1, WP_002516473.1, HMPREF9618_RS06920, 765120.3.1525_13.peg